Organism: Pseudomonas aeruginosa
Category: Metabolic
Propagated by homology from PW001163

Steps
1. Dihydroxyacetone phosphate + Hydrogen Ion + NADPH => NADP + Glycerol 3-phosphate; catalyst: glycerol-3-phosphate dehydrogenase (aerobic); EC 1.1.1.94
2. Glycerol 3-phosphate + 9,10-Methylenetetradecanoyl-CoA => Coenzyme A + LPA(15:0cycw5/0:0); catalyst: Glycerol-3-phosphate acyltransferase (plsB)
3. LPA(15:0cycw5/0:0) + acyl-[acp] => a holo-[acyl-carrier protein] + PA(15:0cycw5/18:1(9Z)); EC 2.3.1.51
4. Cytidine triphosphate + Hydrogen Ion + PA(15:0cycw5/18:1(9Z)) => CDP-DG(15:0cycw5/18:1(9Z)) + Pyrophosphate
5. CDP-DG(15:0cycw5/18:1(9Z)) + Glycerol 3-phosphate => Cytidine monophosphate + Hydrogen Ion + PGP(15:0cycw5/18:1(9Z)); EC 2.7.8.5
6. Water + PGP(15:0cycw5/18:1(9Z)) => PG(15:0cycw5/18:1(9Z)) + Phosphate; catalyst: phosphatidylglycerophosphatase
7. 2 PG(15:0cycw5/18:1(9Z)) => Glycerol + CL(15:0cycw5/18:1(9Z)/15:0cycw5/18:1(9Z)); catalyst: cardiolipin synthase (clsA); EC 2.7.8.-
8. L-Serine + CDP-DG(15:0cycw5/18:1(9Z)) => Cytidine monophosphate + Hydrogen Ion + PS(15:0cycw5/18:1(9Z))
9. Hydrogen Ion + PS(15:0cycw5/18:1(9Z)) => Carbon dioxide + PE(15:0cycw5/18:1(9Z)); catalyst: Phosphatidylserine decarboxylase proenzyme (psd)
10. PG(15:0cycw5/18:1(9Z)) + PE(15:0cycw5/18:1(9Z)) => Ethanolamine + CL(15:0cycw5/18:1(9Z)/15:0cycw5/18:1(9Z))
11. LPA(15:0cycw5/0:0) + Oleoyl-CoA => Coenzyme A + PA(15:0cycw5/18:1(9Z))
12. acyl-[acp] + Glycerol 3-phosphate => a holo-[acyl-carrier protein] + LPA(15:0cycw5/0:0); catalyst: Glycerol-3-phosphate acyltransferase (plsB); EC 2.3.1.15

Linked pathways
Glycolysis and Pyruvate Dehydrogenase (SMP0000807) via Dihydroxyacetone phosphate

Proteins
Cardiolipin synthase A (clsA, B7V5T6); acyl-[acp]; Phosphatidylserine decarboxylase proenzyme (psd, A6VD70); Glycerol-3-phosphate acyltransferase (plsB, B7V2U0)

Metabolites
9,10-Methylenetetradecanoyl-CoA; CDP-DG(15:0cycw5/18:1(9Z)); CL(15:0cycw5/18:1(9Z)/15:0cycw5/18:1(9Z)); Carbon dioxide; Coenzyme A; Cytidine monophosphate; Cytidine triphosphate; Dihydroxyacetone phosphate; Ethanolamine; Glycerol; Glycerol 3-phosphate; Hydrogen Ion; L-Serine; LPA(15:0cycw5/0:0); NADP; NADPH; Oleoyl-CoA; PA(15:0cycw5/18:1(9Z)); PE(15:0cycw5/18:1(9Z)); PG(15:0cycw5/18:1(9Z)); PGP(15:0cycw5/18:1(9Z)); PS(15:0cycw5/18:1(9Z)); Phosphate; Pyrophosphate; Water; a holo-[acyl-carrier protein]

Summary
Phospholipids are membrane components in P. aeruginosa. All phospholipids contain sn-glycerol-3-phosphate esterified with fatty acids at the sn-1 and sn-2 positions. The reaction starts from a glycerone phosphate (dihydroxyacetone phosphate) produced in glycolysis. The glycerone phosphate is transformed into an sn-glycerol 3-phosphate (glycerol 3 phosphate) by NADPH-driven glycerol-3-phosphate dehydrogenase. sn-Glycerol 3-phosphate is transformed to a 1-acyl-sn-glycerol 3-phosphate (lysophosphatidic acid). This can be achieved by an sn-glycerol-3-phosphate acyltransferase that interacts either with a long-chain acyl-CoA or with an acyl-[acp]. The 1-acyl-sn-glycerol 3-phosphate is transformed into a 1,2-diacyl-sn-glycerol 3-phosphate (phosphatidic acid) through a 1-acylglycerol-3-phosphate O-acyltransferase. This compound is then converted into a CPD-diacylglycerol through a CTP phosphatidate cytididyltransferase. CPD-diacylglycerol can be transformed either into an L-1-phosphatidylserine or an L-1-phosphatidylglycerol-phosphate through a phosphatidylserine synthase or a phosphatidylglycerophosphate synthase, respectively. The L-1-phosphatidylserine transforms into L-1-phosphatidylethanolamine through a phosphatidylserine decarboxylase. On the other hand, L-1-phosphatidylglycerol-phosphate gets transformed into an L-1-phosphatidyl-glycerol through a phosphatidylglycerophosphatase. These 2 products combine to produce a cardiolipin and an ethanolamine. The L-1 phosphatidyl-glycerol can also interact with cardiolipin synthase resulting in a glycerol and a cardiolipin.

Pathway: Phospholipid Biosynthesis CL(15:0cycw5/18:1(9Z)/15:0cycw5/18:1(9Z)) (SMP0121491, PW122799)